MAGs_co_7478 (ParkinsonLab/ChickenGIT_modeling): UDP-alpha-D-galactose biosynthesis
Organism: an organism or community that the file does not name
3 reactions and 1 gene.

- UDP-glucose ⇌ UDP-galactose in the cytosol. UDPglucose 4-epimerase (EC 5.1.3.2), encoded by MAGs_co_7478_fna120_2088_1078. MetaNetX MNXR105057.
- UDP-N-acetylglucosamine ⇌ UDP-N-acetyl-D-galactosamine in the cytosol. UDP-N-acetyl-D-glucosamine 4-epimerase (EC 5.1.3.7), encoded by MAGs_co_7478_fna120_2088_1078. KEGG R00418; MetaNetX MNXR105027.
- dTDPglucose ⇌ dTDP-galactose in the cytosol. dTDPglucose 4-epimerase (EC 5.1.3.2), encoded by MAGs_co_7478_fna120_2088_1078. KEGG R02984; MetaNetX MNXR107867.